A KEGG organism pathway
Organism: Chlamydia trachomatis Sweden2 (Prokaryotes > Bacteria > Chlamydiota > Chlamydia)
The steps and any description are KEGG's general ones. This genome's genes are matched to them by orthology.

Genes:
recJ (SW2_4561): single-stranded-DNA-specific exonuclease [K07462; EC 3.1.-.-]
ssb (SW2_0451): single-strand DNA binding protein [K03111]
recF (SW2_0751): DNA replication and repair protein [K03629]
recO (SW2_4791): DNA repair protein [K03584]
recR (SW2_2421): recombination protein [K06187]
recA (SW2_6611): recombinase A [K03553]
ruvA (SW2_5111): holliday junction DNA helicase [K03550]
ruvB (SW2_0411): Holliday junction ATP-dependent DNA helicase [K03551; EC 5.6.2.4]
ruvC (SW2_5121): endodeoxyribonuclease [K01159; EC 3.1.21.10]
recB (SW2_6501): exodeoxyribonuclease V beta chain [K03582; EC 3.1.11.5]
recC (SW2_6511): exodeoxyribonuclease V gamma chain [K03583; EC 3.1.11.5]
recD (SW2_0331): exodeoxyribonuclease V alpha chain [K03581; EC 3.1.11.5]
recD (SW2_6631): exodeoxyribonuclease V alpha chain [K03581; EC 3.1.11.5]
dnaE (SW2_5551): DNA polymerase III alpha subunit [K02337; EC 2.7.7.7]
dnaN (SW2_0761): DNA polymerase III, beta chain [K02338; EC 2.7.7.7]
dnaX (SW2_1881): DNA polymerase III subunit gamma/tau [K02343; EC 2.7.7.7]
dnaX (SW2_3381): DNA polymerase III subunit gamma/tau [K02343; EC 2.7.7.7]
SW2_0481: conserved hypothetical protein [K02340; EC 2.7.7.7]
dnaQ2 (SW2_5461): DNA polymerase III, epsilon chain [K02342; EC 2.7.7.7]
dnaQ (SW2_2631): DNA polymerase III, epsilon chain [K02342; EC 2.7.7.7]
priA (SW2_7901): primosomal protein N' [K04066; EC 5.6.2.4]

The pathway described above: Homologous recombination - Chlamydia trachomatis Sweden2
KEGG pathway csw03440
Class: Genetic Information Processing > Replication and repair
